One subsystem of KBase model GCF_000218895.1, a genome-scale metabolic model of Runella slithyformis DSM 19594: 9 reactions and 5 genes.
The model file names no subsystems; reactions are grouped by the subsystem or pathway that their identifiers have in BiGG, VMH, KEGG or MetaCyc, so a group may be only a fragment of its pathway.

- D-Ribulose5-phosphate → Formate + H+ + 3-4-dihydroxy-2-butanone4-phosphate in the cytosol. D-ribulose 5-phosphate formate-lyase (L-3,4-dihydroxybutan-2-one 4-phosphate-forming) (EC 4.1.99.12), encoded by RUNSL_RS10365.
- 4--1-D-Ribitylamino-5-aminouracil + 3-4-dihydroxy-2-butanone4-phosphate ⇌ 2 H2O + Phosphate + H+ + 6-7-Dimethyl-8--1-D-ribityllumazine in the cytosol. 5-amino-6-(D-ribitylamino)uracil butanedionetransferase (EC 2.5.1.78), encoded by RUNSL_RS09995.
- H+ + 2 6-7-Dimethyl-8--1-D-ribityllumazine → Riboflavin + 4--1-D-Ribitylamino-5-aminouracil in the cytosol. 6,7-Dimethyl-8-(1-D-ribityl)lumazine:6,7-dimethyl-8-(1-D-ribityl)lumazine 2,3-butanediyltransferase (EC 2.5.1.9), encoded by RUNSL_RS09315.
- ATP + Riboflavin ⇌ ADP + FMN + H+ in the cytosol. ATP:riboflavin 5'-phosphotransferase (EC 2.7.1.26), encoded by RUNSL_RS23550.
- ATP + FMN → PPi + FAD in the cytosol. ATP:FMN adenylyltransferase (EC 2.7.7.2), encoded by RUNSL_RS23550.
- 3 H2O + GTP → PPi + Formate + 3 H+ + 2,5-Diamino-6-(5'-phosphoribosylamino)-4-pyrimidineone in the cytosol. GTP 7,8-8,9-dihydrolase (diphosphate-forming) (EC 3.5.4.25), encoded by RUNSL_RS10365.
- H2O + H+ + 2,5-Diamino-6-(5'-phosphoribosylamino)-4-pyrimidineone → NH3 + 5-Amino-6--5-phosphoribosylaminouracil in the cytosol. 2,5-Diamino-6-hydroxy-4-(5-phosphoribosylamino)-pyrimidine 2-aminohydrolase (EC 3.5.4.26), encoded by RUNSL_RS15520.
- NADP + 5-Amino-6--5-phosphoribitylaminouracil ⇌ NADPH + H+ + 5-Amino-6--5-phosphoribosylaminouracil in the cytosol. 5-amino-6-(5-phosphoribitylamino)uracil:NADP+ 1'-oxidoreductase (EC 1.1.1.193), encoded by RUNSL_RS15520.
- H2O + 5-Amino-6--5-phosphoribitylaminouracil → Phosphate + 4--1-D-Ribitylamino-5-aminouracil in the cytosol. pyrimidine phosphatase (EC 3.1.3.-, 3.1.3.104), no gene assigned.

Genes: RUNSL_RS10365, RUNSL_RS23550, RUNSL_RS09995, RUNSL_RS09315, RUNSL_RS15520

Subsystem: Riboflavin metabolism